A KEGG organism pathway
Organism: Burkholderia thailandensis USAMRU Malaysia #20 (Prokaryotes > Bacteria > Betaproteobacteria > Burkholderia)
Derived from the reference map by orthology, which does not show that the pathway is active here.
Only part of this genome's gene assignments is listed here.

[Genes]
  mraY (BTRA_1019): phospho-N-acetylmuramoyl-pentapeptide-transferase [K01000; EC 2.7.8.13]
  alr (BTRA_1972): alanine racemase [K01775; EC 5.1.1.1]
  alr (BTRA_3964): alanine racemase [K01775; EC 5.1.1.1]
  BTRA_1024: D-alanine--D-alanine ligase family protein [K01921; EC 6.3.2.4]
  murF (BTRA_1018): UDP-N-acetylmuramoyl-tripeptide--D-alanyl-D-alanine ligase family protein [K01929; EC 6.3.2.10]
  murG (BTRA_1022): undecaprenyldiphospho-muramoylpentapeptide beta-N-acetylglucosaminyltransferase [K02563; EC 2.4.1.227]
  ddpX (BTRA_4233): D-alanyl-D-alanine dipeptidase [K08641; EC 3.4.13.22]

Name of this pathway: Vancomycin resistance - Burkholderia thailandensis USAMRU Malaysia #20
KEGG pathway bthm01502
Class: Human Diseases > Drug resistance: antimicrobial
